# Triacylglycerol Degradation TG(16:0/22:1(13Z)/18:2(9Z,12Z)) (SMP0012604, PW013467)

Organism: Arabidopsis thaliana
Category: Metabolite Pathway / Metabolic

## Summary
In higher plants, the primary seed storage reserve is triacylglycerol rather than carbohydrates. Thus, triacylglycerol degradation is an important pathway from which plants obtain energy for growth. First, triacylglycerol lipase, an enzyme localized to the oil body (storage vacuole) membrane, catalyzes the conversion of a triglyceride into a 1,2-diglyceride. Second, the predicted enzyme diglyceride lipase (coloured orange in the image) is theorized to catalyze the conversion of a 1,2-diglyceride iinto a 2-acylglycerol. Third, a 2-acylglycerol is spontaneously converted into a 1-monoglyceride. Fourth, acylhydrolase catalyzes the conversion of a 1-monoglyceride into glycerol. Fifth, glycerol kinase catalyzes the conversion of glycerol into glycerol 3-phosphate. Sixth, glycerol-3-phosphate dehydrogenase (coloured dark green in the image), localized to the mitochondrial inner membrane, catalyzes the conversion of glycerol 3-phosphate into glycerone phosphate.

## Reactions and transport
1. Water + TG(16:0/22:1(13Z)/18:2(9Z,12Z)) => DG(16:0/22:1(13Z)/0:0) + Linoleic acid + Hydrogen Ion; catalyst: triacylglycerol lipase (SDP1); EC 3.1.1.3
2. DG(16:0/22:1(13Z)/0:0) + Water => Palmitic acid + MG(0:0/22:1(13Z)/0:0) + Hydrogen Ion; catalyst: diglyceride lipase (?); EC 3.1.1.34/3.1.1.79
3. MG(0:0/22:1(13Z)/0:0) => MG(22:1(13Z)/0:0/0:0); spontaneous
4. Water + MG(22:1(13Z)/0:0/0:0) => Glycerol + Hydrogen Ion + Erucic acid; catalyst: acylhydrolase (DSEL); EC 3.1.1.23
5. Glycerol + Adenosine triphosphate <=> Adenosine diphosphate + Hydrogen Ion + Glycerol 3-phosphate; catalyst: glycerol kinase (NHO1); EC 2.7.1.30
6. Transport: Glycerol 3-phosphate [Cytosol] => Glycerol 3-phosphate [Mitochondrial Inner Membrane]; transporter: glycerol 3-phosphate transporter (?)
7. Glycerol 3-phosphate + an electron-transfer quinone => Glycerone phosphate + electron-transfer quinol; catalyst: glycerol-3-phosphate dehydrogenase (SDP6); EC 1.1.5.3

## Linked pathways
diacylglycerol and triacylglycerol biosynthesis via TG(16:0/22:1(13Z)/18:2(9Z,12Z))

## Proteins
glycerol kinase (NHO1, Q9M8L4); acylhydrolase (DSEL, O49523); glycerol 3-phosphate transporter (?, Z0Z000); glycerol-3-phosphate dehydrogenase (SDP6, Q9SS48); diglyceride lipase (?, Z0Z000); triacylglycerol lipase (SDP1, Q9LZA6)

## Metabolites
Adenosine diphosphate; Adenosine triphosphate; DG(16:0/22:1(13Z)/0:0); Erucic acid; Glycerol; Glycerol 3-phosphate; Glycerone phosphate; Hydrogen Ion; Linoleic acid; MG(0:0/22:1(13Z)/0:0); MG(22:1(13Z)/0:0/0:0); Palmitic acid; TG(16:0/22:1(13Z)/18:2(9Z,12Z)); Water; an electron-transfer quinone; electron-transfer quinol

## References
PMID 22303259, PMID 21477884, PMID 14756771, PMID 12586344, PMID 11130712, PMID 27862469, PMID 11130713